SRR9222050.asm1 (Gibbons-Lab/2021_microbiome_course_data): NAD Metabolism
Organism: an organism or community that the file does not name
5 reactions and 4 genes.
The model file names no subsystems; reactions are grouped by the subsystem or pathway that their identifiers have in BiGG, VMH, KEGG or MetaCyc, so a group may be only a fragment of its pathway.

reaction | equation | compartment | EC | gene rule | PMID
Nicotinate-mononucleotide adenylyltransferase | ATP + Deamino-NAD+ + L-Glutamine + H2O → AMP + L-Glutamate + H+ + NAD+ + Diphosphate | cytosol | 6.3.5.1 | k141_11_29 | -
Nicotinamide ribonucleotide phosphohydrolase | H2O + NMN → Phosphate + N Ribosylnicotinamide | cytosol | 3.1.3.-, 3.1.3.5 | k141_29_85 | -
Purine nucleoside phosphorylase | Phosphate + N Ribosylnicotinamide ⇌ H+ + Nicotinamide + Alpha-D-Ribose 1-phosphate | cytosol | 2.4.2.1 | k141_34_329 or k141_34_332 | -
Nucleotide phosphatase | H+ + Nicotinate + Alpha-D-Ribose 1-phosphate → Nicotinate D-ribonucleoside + Phosphate | cytosol | 2.4.2.1 | k141_34_332 | -
5'-nucleotidase | H2O + Nicotinate D-ribonucleotide → Nicotinate D-ribonucleoside + Phosphate | cytosol | 3.1.3.-, 3.1.3.5 | k141_29_85 | -

Genes: k141_11_29, k141_29_85, k141_34_332, k141_34_329